One subsystem of AGORA2 Aeromonas veronii AMC34, a genome-scale metabolic model of Aeromonas veronii AMC34, version 2.01: 86 reactions and 82 genes.

- 2,3-cyclic UMP(1-) + H2O -> 3-UMP(2-) + H+ in the cytosol. 2,3-Cyclic UMP 3-nucleotidohydrolase (EC 3.1.4.16), encoded by WP_005342531.1 or HMPREF1168_RS04915. MetaNetX MNXR34.
- 2,3-Cyclic CMP + H2O -> 3-cmp + H+ in the cytosol. 2,3-Cyclic CMP 3-nucleotidohydrolase (EC 3.1.4.16), encoded by HMPREF1168_RS04915 or WP_005342531.1. MetaNetX MNXR35.
- 2,3-Cyclic AMP + H2O -> 3-AMP(2-) + H+ in the cytosol. 2,3-Cyclic AMP 3-nucleotidohydrolase (EC 3.1.4.16), encoded by HMPREF1168_RS04915 or WP_005342531.1. MetaNetX MNXR36.
- 2,3-Cyclic GMP + H2O -> 3-GMP + H+ in the cytosol. 2,3-Cyclic GMP 3-nucleotidohydrolase (EC 3.1.4.16), encoded by HMPREF1168_RS04915 or WP_005342531.1. MetaNetX MNXR37.
- AMP + ATP <-> 2 ADP in the cytosol. Adenylate Kinase (EC 2.7.4.3), encoded by 1073383.3.3216_17.peg. Rhea 12976; KEGG R00127; MetaNetX MNXR95450.
- AMP + GTP <-> ADP + GDP in the cytosol. Adentylate Kinase (GTP) (EC 2.7.4.10, 2.7.4.4), encoded by 1073383.3.3216_17.peg. MetaNetX MNXR95452.
- ATP -> 3,5-cyclic AMP(1-) + Diphosphate in the cytosol. Adenylate Cyclase (EC 4.6.1.1), encoded by (HMPREF1168_RS06680 or HMPREF1168_RS17110 or WP_005343042.1 or HMPREF1168_RS05855 or WP_005342821.1) or (HMPREF1168_RS05855 or WP_005342821.1 or HMPREF1168_RS06680 or HMPREF1168_RS17110 or WP_005343042.1). Rhea 15392; KEGG R00089; MetaNetX MNXR95444.
- 3,5-cyclic AMP(1-) + H2O -> AMP + H+ in the cytosol. 3, 5-Cyclic-Nucleotide Phosphodiesterase (EC 3.1.4.17, 3.1.4.53), encoded by HMPREF1168_RS06945. Rhea 25280; KEGG R00191; MetaNetX MNXR95886.
- ADPribose + H2O -> AMP + 2 H+ + alpha-D-Ribose 5-phosphate in the cytosol. ADPribose Diphosphatase (EC 3.6.1.13), encoded by WP_005343102.1 or WP_005343225.1 or HMPREF1168_RS06935. MetaNetX MNXR95480.
- P(1),P(4)-bis(5-adenosyl) tetraphosphate(4-) + H2O -> 2 ADP + 2 H+ in the cytosol. Ap4A hydrolase (EC 3.6.1.41), encoded by HMPREF1168_RS00385. MetaNetX MNXR734.
- H2O + adenosine 3,5-bismonophosphate(4-) -> AMP + phosphate in the cytosol. 3, 5-Bisphosphate Nucleotidase (EC 3.1.3.7, 3.1.3.97), encoded by HMPREF1168_RS10115 or HMPREF1168_RS00035 or HMPREF1168_RS06725. Rhea 10043; KEGG R00188; MetaNetX MNXR96321.
- 3,5-Cyclic nucleotide + H2O <-> Nucleoside 5-phosphate in the cytosol. 3,5-Cyclic-nucleotide 5-nucleotidohydrolase, encoded by HMPREF1168_RS06945.
- ATP + Cytidine -> ADP + CMP + H+ in the cytosol. ATPcytidine 5-Phosphotransferase (EC 2.7.1.213, 2.7.1.48), encoded by HMPREF1168_RS14365 or WP_005345570.1. Rhea 24677; KEGG R00513; MetaNetX MNXR97041.
- Cytidine + GTP -> CMP + GDP + H+ in the cytosol. cytidine kinase (GTP) (EC 2.7.1.213, 2.7.1.48), encoded by HMPREF1168_RS14365 or WP_005345570.1. Rhea 28165; KEGG R00517; MetaNetX MNXR97042.
- ATP + CMP <-> ADP + CDP in the cytosol. Cytidylate Kinase (CMP) (EC 2.7.4.14, 2.7.4.25), encoded by WP_005346484.1 or HMPREF1168_RS16180. Rhea 11603; KEGG R00512; MetaNetX MNXR97047.
- AMP + CTP <-> ADP + CDP in the cytosol. adenylate kinase (CTP), encoded by 1073383.3.3216_17.peg.
- ATP + CDP <-> ADP + CTP in the cytosol. Nucleoside-Diphosphate Kinase (ATP:CDP) (EC 2.7.4.6), encoded by HMPREF1168_RS12520 or ndk. Rhea 25240; KEGG R00570; MetaNetX MNXR101936.
- CTP + H2O + H+ -> Ammonium + UTP in the cytosol. dCTP deaminase (EC 3.5.4.13), encoded by HMPREF1168_RS14360 or dcd. MetaNetX MNXR82167.
- ATP + Ammonium + UTP -> ADP + CTP + 2 H+ + phosphate in the cytosol. CTP Synthase (NH3) (EC 6.3.4.2), encoded by HMPREF1168_RS07840 or (WP_005341608.1 or HMPREF1168_RS02010). Rhea 16600; KEGG R00571; MetaNetX MNXR96944.
- CTP + Reduced thioredoxin -> dCTP + H2O + Oxidized thioredoxin in the cytosol. ribonucleoside-triphosphate reductase (CTP) (EC 1.17.4.2), encoded by HMPREF1168_RS09500. KEGG R02022; MetaNetX MNXR104076.
- AMP + dCTP <-> ADP + dCDP in the cytosol. adenylate kinase (dCTP), encoded by 1073383.3.3216_17.peg.
- ATP + dCMP <-> ADP + dCDP in the cytosol. Cytidylate Kinase (dCMP) (EC 2.7.4.13, 2.7.4.14, 2.7.4.25), encoded by HMPREF1168_RS16180 or WP_005346484.1. Rhea 25097; KEGG R01665; MetaNetX MNXR97053.
- ATP + dCDP <-> ADP + dCTP in the cytosol. Nucleoside-Diphosphate Kinase (ATP:dCDP) (EC 2.7.4.6), encoded by HMPREF1168_RS12520 or ndk. Rhea 27681; KEGG R02326; MetaNetX MNXR101939.
- dCTP + H2O + H+ -> dUTP + Ammonium in the cytosol. dCTP deaminase (EC 3.5.4.13), encoded by HMPREF1168_RS14360 or dcd. Rhea 22683; KEGG R02325; MetaNetX MNXR97201.
- AMP + dUTP <-> ADP + dUDP in the cytosol. adenylate kinase (dUTP), encoded by 1073383.3.3216_17.peg.
- ATP + dUDP <-> ADP + dUTP in the cytosol. Nucleoside-Diphosphate Kinase (ATP:dUDP) (EC 2.7.4.6), encoded by HMPREF1168_RS12520 or ndk. Rhea 28585; KEGG R02331; MetaNetX MNXR101938.
- ATP + dUMP <-> ADP + dUDP in the cytosol. ATP:dUMP Phosphotransferase (EC 3.2.1.18), encoded by (WP_005342269.1 or HMPREF1168_RS04070) or WP_005345536.1. MetaNetX MNXR70065.
- Cytidine + UTP -> CMP + H+ + UDP in the cytosol. UTPcytidine 5-phosphotransferase (EC 2.7.1.48), encoded by HMPREF1168_RS14365 or WP_005345570.1. MetaNetX MNXR73672.
- ATP + UDP <-> ADP + UTP in the cytosol. Nucleoside-Diphosphate Kinase (ATP:UDP) (EC 2.7.4.6), encoded by 1073383.3.2516_16.peg. Rhea 25101; KEGG R00156; MetaNetX MNXR101935.
- Reduced thioredoxin + UTP -> dUTP + H2O + Oxidized thioredoxin in the cytosol. ribonucleoside-triphosphate reductase (UTP) (EC 1.17.4.2), encoded by HMPREF1168_RS09500. KEGG R02023; MetaNetX MNXR104079.
- AMP + UTP <-> ADP + UDP in the cytosol. Uridine triphosphate:AMP phosphotransferase (EC 2.7.4.10), encoded by 1073383.3.3216_17.peg. MetaNetX MNXR73615.
- CDP + Reduced thioredoxin -> dCDP + H2O + Oxidized thioredoxin in the cytosol. Ribonucleoside-Diphosphate Reductase (CDP) (EC 1.17.4.1), encoded by HMPREF1168_RS13870 or HMPREF1168_RS13875. KEGG R02024; MetaNetX MNXR104064.
- ATP + dGMP <-> ADP + dGDP in the cytosol. Deoxyguanylate Kinase (dGMP:ATP) (EC 2.7.4.12, 2.7.4.13, 2.7.4.8), encoded by (WP_005342269.1 or HMPREF1168_RS04070) or WP_026034998.1 or (HMPREF1168_RS04070 or WP_005342269.1). Rhea 12700; KEGG R02090; MetaNetX MNXR97320.
- AMP + dGTP <-> ADP + dGDP in the cytosol. adenylate kinase (dGTP), encoded by 1073383.3.3216_17.peg.
- ATP + dGDP <-> ADP + dGTP in the cytosol. Nucleoside-Diphosphate Kinase (ATP:dGDP) (EC 2.7.4.6), encoded by HMPREF1168_RS12520 or ndk. Rhea 27693; KEGG R01857; MetaNetX MNXR96118.
- dGTP + H2O -> Deoxyguanosine + triphosphate(5-) in the cytosol. Nucleoside triphosphate tripolyhydrolase (EC 3.1.5.1), encoded by WP_005341096.1 or HMPREF1168_RS00545. MetaNetX MNXR69563.
- AMP + triphosphate(5-) <-> ADP + Diphosphate in the cytosol. adenylate kinase (Inorganic triphosphate) (EC 2.7.4.3), encoded by adk or HMPREF1168_RS15955. MetaNetX MNXR480.
- ATP + Deoxyuridine -> ADP + dUMP + H+ in the cytosol. Deoxyuridine Kinase (ATP:Deoxyuridine) (EC 2.7.1.145, 2.7.1.21), encoded by (HMPREF1168_RS16110 or WP_005337121.1) or WP_005343243.1. Rhea 28209; KEGG R02099; MetaNetX MNXR97817.
- dUMP + 5,10-Methylenetetrahydrofolate -> 7,8-Dihydrofolate + dTMP in the cytosol. Thymidylate Synthase (EC 2.1.1.45), encoded by 1073383.3.261_20.peg. KEGG R02101; MetaNetX MNXR104889.
- ATP + dTMP -> ADP + dTDP in the cytosol. DTMP Kinase (EC 2.7.4.12, 2.7.4.13, 2.7.4.9), encoded by HMPREF1168_RS14280 or WP_026034998.1 or WP_005345536.1. Rhea 13520; KEGG R02094; MetaNetX MNXR97804.
- AMP + dTTP <-> ADP + dTDP in the cytosol. adenylate kinase (dTTP), encoded by 1073383.3.3216_17.peg.
- ATP + dTDP <-> ADP + dTTP in the cytosol. Nucleoside-Diphosphate Kinase (ATP:dTDP) (EC 2.7.4.6), encoded by HMPREF1168_RS12520 or ndk. Rhea 27685; KEGG R02093; MetaNetX MNXR101937.
- Deoxyuridine + phosphate <-> 2-Deoxy-D-ribose 1-phosphate + uracil in the cytosol. Deoxyuridine Phosphorylase (EC 2.4.2.1, 2.4.2.2, 2.4.2.3, 2.4.2.4), encoded by (HMPREF1168_RS01135 or HMPREF1168_RS03285 or HMPREF1168_RS10600) or (WP_005341325.1 or WP_005303072.1). Rhea 22827; KEGG R02484; MetaNetX MNXR97818.
- Guanosine 3-diphosphate 5-triphosphate + H2O -> H+ + phosphate + Guanosine 3,5-bis(diphosphate) in the cytosol. guanosine-5-triphosphate,3-diphosphate diphosphatase (EC 3.6.1.40), encoded by HMPREF1168_RS04545 or WP_005342413.1. MetaNetX MNXR69191.
- H2O + Guanosine 3,5-bis(diphosphate) -> GDP + Diphosphate in the cytosol. guanosine-3,5-bis(diphosphate) 3-diphosphatase (EC 3.1.7.2), encoded by HMPREF1168_RS07830 or HMPREF1168_RS04080. MetaNetX MNXR69771.
- GTP + 3 H2O <-> 2-Amino-5-formylamino-6-(5-phosphoribosylamino)pyrimidin-4(3H)-one + H+ + 2 phosphate in the cytosol. GTP 8,9-hydrolase (phosphate-forming), encoded by WP_005346791.1.
- H2O + Inosine -> Hypoxanthine + D-ribose in the cytosol. Inosine hydrolase (EC 3.2.2.8), encoded by (HMPREF1168_RS10935 or HMPREF1168_RS17895 or HMPREF1168_RS19790) or WP_005342083.1. MetaNetX MNXR69281.
- H2O + Hypoxanthine + NAD+ -> H+ + NADH + Xanthine in the cytosol. hypoxanthine dehydrogenase (EC 1.17.1.4), encoded by HMPREF1168_RS14555 or HMPREF1168_RS14550 or HMPREF1168_RS14545. Rhea 24673; KEGG R01768; MetaNetX MNXR100747.
- phosphate + xanthosine <-> alpha-D-Ribose 1-phosphate + Xanthine in the cytosol. Purine-Nucleoside Phosphorylase (Xanthosine) (EC 2.4.2.-, 2.4.2.1), encoded by (HMPREF1168_RS03285 or HMPREF1168_RS10600 or HMPREF1168_RS01135) or (WP_005303072.1 or WP_005341325.1). Rhea 27641; KEGG R02297; MetaNetX MNXR103349.
- Adenosine + phosphate <-> Adenine + alpha-D-Ribose 1-phosphate in the cytosol. Purine-Nucleoside Phosphorylase (Adenosine) (EC 2.4.2.1), encoded by (HMPREF1168_RS01135 or HMPREF1168_RS03285 or HMPREF1168_RS10600) or (WP_005303072.1 or WP_005341325.1). Rhea 27645; KEGG R01561; MetaNetX MNXR103343.
- Adenine + H2O + H+ -> Hypoxanthine + Ammonium in the cytosol. adenine deaminase (EC 3.5.4.2), encoded by WP_005348024.1 or HMPREF1168_RS19785. Rhea 23691; KEGG R01244; MetaNetX MNXR95443.
- ATP + GDP <-> ADP + GTP in the cytosol. Nucleoside-Diphosphate Kinase (ATP:GDP) (EC 2.7.4.6), encoded by HMPREF1168_RS12520 or ndk. Rhea 27689; KEGG R00330; MetaNetX MNXR96119.
- ATP + dIDP <-> ADP + dITP(4-) in the cytosol. Nucleoside-Diphosphate Kinase (ATP:DIDP) (EC 2.7.4.6), encoded by ndk. Rhea 30942; KEGG R03530; MetaNetX MNXR101934.
- ATP + Nucleoside phosphate <-> ADP + Nucleoside diphosphate in the cytosol. ATP:nucleoside-phosphate phosphotransferase, encoded by HMPREF1168_RS04070 or WP_005342269.1.
- dAMP(2-) + H2O -> 2-deoxyadenosine + phosphate in the cytosol. 5-Nucleotidase (dAMP) (EC 3.1.3.5, 3.1.3.89), encoded by HMPREF1168_RS15175 or HMPREF1168_RS20280 or HMPREF1168_RS09420. Rhea 29374; KEGG R02088; MetaNetX MNXR102036.
- 2-deoxyadenosine + H2O + H+ -> Deoxyinosine + Ammonium in the cytosol. Deoxyadenosine Deaminase (EC 3.5.4.4), encoded by HMPREF1168_RS12265 or WP_005344771.1 or HMPREF1168_RS03165 or WP_005341975.1. Rhea 28193; KEGG R02556; MetaNetX MNXR97076.
- AMP + H2O -> Adenosine + phosphate in the cytosol. 5-Nucleotidase (AMP) (EC 3.1.3.5), encoded by HMPREF1168_RS20280 or HMPREF1168_RS15175 or HMPREF1168_RS09420. Rhea 29378; KEGG R00183; MetaNetX MNXR102037.
- Adenosine + ATP -> ADP + AMP + H+ in the cytosol. Adenosine Kinase (EC 2.7.1.20, 2.7.1.74), encoded by WP_005341685.1 or HMPREF1168_RS02180. Rhea 20827; KEGG R00185; MetaNetX MNXR95456.
- dGMP + H2O -> Deoxyguanosine + phosphate in the cytosol. 5-Nucleotidase (dGMP) (EC 3.1.3.5, 3.1.3.89), encoded by HMPREF1168_RS09420 or HMPREF1168_RS15175 or HMPREF1168_RS20280. Rhea 29382; KEGG R01968; MetaNetX MNXR102038.
- 3,5-cyclic GMP(1-) + H2O -> GMP + H+ in the cytosol. 3, 5-Cyclic-Nucleotide Phosphodiesterase (EC 3.1.4.17, 3.1.4.35), encoded by HMPREF1168_RS06945. Rhea 16960; KEGG R01234; MetaNetX MNXR100078.
- ATP + GMP <-> ADP + GDP in the cytosol. Guanylate Kinase (GMP:ATP) (EC 2.7.4.8), encoded by (WP_005342269.1 or HMPREF1168_RS04070) or (WP_005342269.1 or HMPREF1168_RS04070). Rhea 20783; KEGG R00332; MetaNetX MNXR100144.
- dATP + GMP <-> dADP + GDP in the cytosol. guanylate kinase (GMPdATP) (EC 2.7.4.8), encoded by WP_005342269.1 or HMPREF1168_RS04070. MetaNetX MNXR69139.
- AMP + dATP <-> ADP + dADP in the cytosol. adenylate kinase (dATP), encoded by 1073383.3.3216_17.peg.
- ATP + dADP <-> ADP + dATP in the cytosol. Nucleoside-Diphosphate Kinase (ATP:dADP) (EC 2.7.4.6), encoded by HMPREF1168_RS12520 or ndk. Rhea 27677; KEGG R01137; MetaNetX MNXR101940.
- ATP + dAMP(2-) <-> ADP + dADP in the cytosol. ATP:AMP Phosphotransferase Ec:2.7.4.11, encoded by (adk or HMPREF1168_RS15955) or WP_005342949.1. MetaNetX MNXR68634.
- GMP + 2 H+ + NADPH -> IMP + NADP+ + Ammonium in the cytosol. GMP Reductase (EC 1.7.1.7), encoded by 1073383.3.3955.peg. Rhea 17188; KEGG R01134; MetaNetX MNXR100382.
- L-aspartate + GTP + IMP -> N6-(1,2-Dicarboxyethyl)-AMP + GDP + 2 H+ + phosphate in the cytosol. Adenylosuccinate Synthase (EC 6.3.4.4), encoded by 1073383.3.3860.peg. Rhea 15756; KEGG R01135; MetaNetX MNXR95495.
- H2O + IMP + NAD+ -> H+ + NADH + Xanthosine 5-phosphate in the cytosol. IMP Dehydrogenase (EC 1.1.1.205), encoded by 1073383.3.2585_19.peg. Rhea 11711; KEGG R01130; MetaNetX MNXR100830.
- ATP + L-glutamine + H2O + Xanthosine 5-phosphate -> AMP + L-glutamate + GMP + 2 H+ + Diphosphate in the cytosol. GMP Synthase (EC 6.3.5.2), encoded by 1073383.3.2584_17.peg. Rhea 11683; KEGG R01231; MetaNetX MNXR100384.
- GMP + H2O -> Guanosine + phosphate in the cytosol. 5-Nucleotidase (GMP) (EC 3.1.3.5), encoded by HMPREF1168_RS15175 or HMPREF1168_RS20280 or HMPREF1168_RS09420. Rhea 27717; KEGG R01227; MetaNetX MNXR100381.
- Guanosine + H2O -> Guanine + D-ribose in the cytosol. Guanosine ribohydrolase (EC 3.2.2.1), encoded by HMPREF1168_RS10935 or HMPREF1168_RS17895 or HMPREF1168_RS19790. MetaNetX MNXR69180.
- ATP + Guanosine -> ADP + GMP + H+ in the cytosol. guanosine kinase (EC 2.7.1.73), encoded by HMPREF1168_RS15940. MetaNetX MNXR2817.
- Guanosine + H2O + H+ <-> Ammonium + xanthosine in the cytosol. Guanosine Aminohydrolase (EC 3.5.4.15), encoded by HMPREF1168_RS14515. KEGG R02145; MetaNetX MNXR105466.
- H2O + xanthosine -> D-ribose + Xanthine in the cytosol. Xanthosine hydrolase (EC 3.2.2.8), encoded by HMPREF1168_RS10935 or HMPREF1168_RS17895 or HMPREF1168_RS19790. MetaNetX MNXR70077.
- H2O + Xanthosine 5-phosphate -> phosphate + xanthosine in the cytosol. 5-Nucleotidase (XMP) (EC 3.1.3.5), encoded by HMPREF1168_RS20280 or HMPREF1168_RS15175 or HMPREF1168_RS09420. Rhea 28533; KEGG R02719; MetaNetX MNXR102029.
- ADP + Reduced thioredoxin -> dADP + H2O + Oxidized thioredoxin in the cytosol. Ribonucleoside-Diphosphate Reductase (ADP) (EC 1.17.4.1), encoded by HMPREF1168_RS13870 or HMPREF1168_RS13875. KEGG R02017; MetaNetX MNXR104060.
- GDP + Reduced thioredoxin -> dGDP + H2O + Oxidized thioredoxin in the cytosol. Ribonucleoside-Diphosphate Reductase (GDP) (EC 1.17.4.1), encoded by HMPREF1168_RS13870 or HMPREF1168_RS13875. KEGG R02019; MetaNetX MNXR104062.
- Reduced thioredoxin + UDP -> dUDP + H2O + Oxidized thioredoxin in the cytosol. Ribonucleoside-Diphosphate Reductase (UDP) (EC 1.17.4.1), encoded by HMPREF1168_RS13870 or HMPREF1168_RS13875. KEGG R02018; MetaNetX MNXR104066.
- ATP + Reduced thioredoxin -> dATP + H2O + Oxidized thioredoxin in the cytosol. ribonucleoside-triphosphate reductase (ATP) (EC 1.17.4.2), encoded by HMPREF1168_RS09500. KEGG R02014; MetaNetX MNXR104070.
- GTP + Reduced thioredoxin -> dGTP + H2O + Oxidized thioredoxin in the cytosol. ribonucleoside-triphosphate reductase (GTP) (EC 1.17.4.2), encoded by HMPREF1168_RS09500. KEGG R02020; MetaNetX MNXR104073.
- ATP + H+ + sulfate -> 5-adenylyl sulfate(2-) + Diphosphate in the cytosol. Sulfate Adenylyltransferase (EC 2.7.7.4), encoded by 1073383.3.1523_10.peg or 1073383.3.1524_9.peg. KEGG R00529; MetaNetX MNXR104240.
- 5-adenylyl sulfate(2-) + ATP -> ADP + H+ + Phosphoadenosine phosphosulfate in the cytosol. Adenylyl-Sulfate Kinase (EC 2.7.1.25), encoded by 1073383.3.1526.peg. Rhea 24155; KEGG R00509; MetaNetX MNXR95159.
- ATP + Thymidine -> ADP + dTMP + H+ in the cytosol. Thymidine Kinase (ATP:Thymidine) (EC 2.7.1.145, 2.7.1.21), encoded by (HMPREF1168_RS16110 or WP_005337121.1) or WP_005343243.1. KEGG R01567; MetaNetX MNXR104885.
- ATP + UMP <-> ADP + UDP in the cytosol. UMP Kinase (EC 2.7.4.14, 2.7.4.22, 2.7.4.4), encoded by (adk or HMPREF1168_RS15955) or (WP_005342269.1 or HMPREF1168_RS04070). KEGG R00158; MetaNetX MNXR105118.
- Cytidine + ITP(3-) -> CMP + H+ + IDP(3-) in the cytosol. ITPcytidine 5-phosphotransferase (EC 2.7.4.14), encoded by WP_005346484.1 or HMPREF1168_RS16180. MetaNetX MNXR73711.
- ATP + IDP(3-) <-> ADP + ITP(3-) in the cytosol. Nucleoside-Diphosphate Kinase (ATP:IDP) (EC 2.7.4.6), encoded by HMPREF1168_RS12520 or ndk. Rhea 30350; KEGG R00722; MetaNetX MNXR101941.

Genes: WP_005342531.1, HMPREF1168_RS04915, WP_005348024.1, HMPREF1168_RS19785, 1073383.3.3216_17.peg, adk, HMPREF1168_RS15955, HMPREF1168_RS06680, HMPREF1168_RS17110, WP_005343042.1, HMPREF1168_RS05855, WP_005342821.1, WP_005341685.1, HMPREF1168_RS02180, WP_005343102.1, WP_005343225.1, HMPREF1168_RS06935, 1073383.3.1526.peg, 1073383.3.3860.peg, HMPREF1168_RS00385, HMPREF1168_RS10115, HMPREF1168_RS00035, HMPREF1168_RS06725, HMPREF1168_RS06945, HMPREF1168_RS07840, WP_005341608.1, HMPREF1168_RS02010, HMPREF1168_RS14365, WP_005345570.1, WP_005346484.1, HMPREF1168_RS16180, HMPREF1168_RS12265, WP_005344771.1, HMPREF1168_RS03165, WP_005341975.1, HMPREF1168_RS14360, dcd, WP_005342269.1, HMPREF1168_RS04070, WP_026034998.1, HMPREF1168_RS14280, WP_005345536.1, HMPREF1168_RS16110, WP_005337121.1, WP_005343243.1, HMPREF1168_RS01135, HMPREF1168_RS03285, HMPREF1168_RS10600, WP_005341325.1, WP_005303072.1, 1073383.3.3955.peg, 1073383.3.2584_17.peg, HMPREF1168_RS10935, HMPREF1168_RS17895, HMPREF1168_RS19790, HMPREF1168_RS15940, HMPREF1168_RS04545, WP_005342413.1, WP_005346791.1, HMPREF1168_RS14555, HMPREF1168_RS14550, HMPREF1168_RS14545, 1073383.3.2585_19.peg, WP_005342083.1, HMPREF1168_RS12520, ndk, 1073383.3.2516_16.peg, HMPREF1168_RS20280, HMPREF1168_RS15175, HMPREF1168_RS09420, WP_005341096.1, HMPREF1168_RS00545, HMPREF1168_RS07830, HMPREF1168_RS04080, HMPREF1168_RS13870, HMPREF1168_RS13875, HMPREF1168_RS09500, 1073383.3.1523_10.peg, 1073383.3.1524_9.peg, 1073383.3.261_20.peg, WP_005342949.1, HMPREF1168_RS14515

Subsystem: Nucleotide interconversion